Lactobacillus parabuchneri DSM 5707 = NBRC 107865 (Tjmoutinho/Lactobacillus), a genome-scale metabolic model of Lentilactobacillus parabuchneri DSM 5707 = NBRC 107865: subsystems with one or two reactions
The model file names no subsystems; reactions are grouped by the subsystem or pathway that their identifiers have in BiGG, VMH, KEGG or MetaCyc, so a group may be only a fragment of its pathway.

Benzoate degradation
1. (S)-3-Hydroxybutanoyl-CoA:NADP+ oxidoreductase, EC 1.1.1.157
   NADP + (S)-3-Hydroxybutyryl-CoA <-> NADPH + H+ + Acetoacetyl-CoA  (cytosol)
   Genes: (1423784_._4_._peg_._1056 or 1423784_._4_._peg_._1165 or 1423784_._4_._peg_._1922) or (1423784_._4_._peg_._1056 or 1423784_._4_._peg_._1165 or 1423784_._4_._peg_._1922)
2. 4-Carboxymuconolactone carboxy-lyase, EC 4.1.1.44
   H+ + 4-Carboxymuconolactone -> CO2 + 3-oxoadipate-enol-lactone  (cytosol)
   Genes: 1423784_._4_._peg_._1528

Limonene and pinene degradation
1. trans-2-Methyl-5-isopropylhexa-2,5-dienal dehydrogenase, EC 1.2.1.-
   H2O + NAD + trans-2-Methyl-5-isopropylhexa-2,5-dienal <-> NADH + 2 H+ + trans-2-Methyl-5-isopropylhexa-2,5-dienoic acid  (cytosol)
   Genes: 1423784_._4_._peg_._594
2. cis-2-Methyl-5-isopropylhexa-2,5-dienal dehydrogenase, EC 1.2.1.-
   H2O + NAD + cis-2-Methyl-5-isopropylhexa-2,5-dienal <-> NADH + 2 H+ + cis-2-Methyl-5-isopropylhexa-2,5-dienoic acid  (cytosol)
   Genes: 1423784_._4_._peg_._594

S-adenosyl-L-methionine cycle I
1. S-ribosylhomocysteine lyase, EC 4.4.1.21
   S-Ribosylhomocysteine -> Homocysteine + 4-5-dihydroxy-2-3-pentanedione  (cytosol)
   Genes: 1423784_._4_._peg_._1879

Methane metabolism
1. ATP:D-fructose-6-phosphate 1-phosphotransferase, EC 2.7.1.11
   ATP + D-fructose-6-phosphate <-> ADP + H+ + D-fructose-1,6-bisphosphate  (cytosol)
   Genes: 1423784_._4_._peg_._1566 or 1423784_._4_._peg_._481
2. D-Fructose-1,6-bisphosphate 1-phosphohydrolase, EC 3.1.3.11
   H2O + D-fructose-1,6-bisphosphate -> Phosphate + D-fructose-6-phosphate  (cytosol)
   Genes: 1423784_._4_._peg_._2250

homospermidine biosynthesis
1. Spermidine:putrescine 4-aminobutyltransferase (propane-1,3-diamine-forming), EC 2.5.1.44, 2.5.1.45
   Putrescine + Spermidine <-> 1,3-Propanediamine + Homospermidine  (cytosol)
   Genes: 1423784_._4_._peg_._2066

superpathway of (Kdo)2-lipid A biosynthesis
1. D-arabinose-5-phosphate aldose-ketose-isomerase, EC 5.3.1.13
   D-Arabinose5-phosphate <-> D-Ribulose5-phosphate  (cytosol)
   Genes: 1423784_._4_._peg_._1188

(aminomethyl)phosphonate degradation
1. diphosphate phosphohydrolase, EC 3.6.1.1
   H2O + PPi -> 2 Phosphate + H+  (cytosol)
   Genes: 1423784_._4_._peg_._332

Tropane, piperidine and pyridine alkaloid biosynthesis
1. Putrescine:putrescine 4-aminobutyltransferase (ammonia-forming), EC 2.5.1.44
   2 Putrescine <-> NH3 + Homospermidine  (cytosol)
   Genes: 1423784_._4_._peg_._2066

beta-Alanine metabolism
1. N-Acetyl-beta-alanine amidohydrolase, EC 3.5.1.21
   H2O + N-Acetyl-beta-alanine <-> Acetate + beta-Alanine  (cytosol)
   Genes: 1423784_._4_._peg_._1924
2. beta-alanyl-CoA ammonia-lyase (acryloyl-CoA-forming), EC 4.3.1.6
   beta-Alanyl-CoA <-> NH3 + Acrylyl-CoA  (cytosol)
   Genes: 1423784_._4_._peg_._2197

Phosphonate and phosphinate metabolism
1. CTP:ethanolamine-phosphate cytidylyltransferase, EC 2.7.7.14
   CTP + Ciliatine <-> PPi + H+ + CMPciliatine  (cytosol)
   Genes: 1423784_._4_._peg_._422
2. (2-Aminoethyl)phosphonate:pyruvate aminotransferase, EC 2.6.1.37
   Pyruvate + Ciliatine <-> L-Alanine + Phosphonoacetaldehyde  (cytosol)
   Genes: 1423784_._4_._peg_._2349

Ascorbate and aldarate metabolism
1. galactarate hydro-lyase (5-dehydro-4-deoxy-D-glucarate-forming), EC 4.2.1.42
   D-Mucic acid -> H2O + 5-Dehydro-4-deoxy-D-glucarate  (cytosol)
   Genes: 1423784_._4_._peg_._2061
2. rxn07493, EC 2.7.7.-, 2.7.7.69
   Phosphate + H+ + GDP-L-galactose <-> GDP + L-Galactose 1-phosphate  (cytosol)
   Genes: 1423784_._4_._peg_._276

Taurine and hypotaurine metabolism
1. ATP:acetate phosphotransferase, EC 2.7.2.1, 2.7.2.15
   ATP + Acetate <-> ADP + Acetylphosphate  (cytosol)
   Genes: 1423784_._4_._peg_._180 or 1423784_._4_._peg_._770
2. acetyl-CoA:phosphate acetyltransferase, EC 2.3.1.8
   Phosphate + Acetyl-CoA <-> CoA + Acetylphosphate  (cytosol)
   Genes: 1423784_._4_._peg_._2041

2-deoxy-D-glucose 6-phosphate degradation
1. 2-deoxy-D-gluconate 3-dehydrogenase, EC 1.1.1.125
   NAD + 2-Deoxy-D-gluconate <-> NADH + H+ + 3-Dehydro-2-deoxy-D-gluconate  (cytosol)
   Genes: 1423784_._4_._peg_._1172 or 1423784_._4_._peg_._1187 or 1423784_._4_._peg_._2361

Inositol phosphate metabolism
1. 1D-myo-Inositol 1-phosphate phosphohydrolase, EC 3.1.3.25
   H2O + Inositol 1-phosphate -> Phosphate + L-Inositol  (cytosol)
   Genes: 1423784_._4_._peg_._2218
2. 1D-myo-Inositol 4-phosphate phosphohydrolase, EC 3.1.3.25
   H2O + Inositol 4-phosphate -> Phosphate + L-Inositol  (cytosol)
   Genes: 1423784_._4_._peg_._2218

pyruvate fermentation to opines
1. N-(D-1-carboxyethyl)-beta-alanine:NAD+ oxidoreductase (beta-alanine-forming), EC 1.5.1.26
   H2O + NAD + beta-Alanopine <-> NADH + Pyruvate + H+ + beta-Alanine  (cytosol)
   Genes: 1423784_._4_._peg_._279

L-proline biosynthesis II (from arginine)
1. L-Citrulline N5-carbamoyldihydrolase, EC 3.5.1.20
   H2O + 2 H+ + Citrulline <-> CO2 + NH3 + Ornithine  (cytosol)
   Genes: 1423784_._4_._peg_._1711 or 1423784_._4_._peg_._841

poly(ribitol phosphate) wall teichoic acid biosynthesis I (B. subtilis)
1. UDP-N-acetyl-D-mannosamine:N-acetyl-beta-D-glucosaminyldiphosphoundecaprenol beta-1,4-N-acetylmannosaminyltransferase, EC 2.4.1.187
   UDP-N-acetyl-D-mannosamine + Undecaprenyl diphospho N-acetyl-glucosamine <-> UDP + N-Acetyl-beta-D-mannosaminyl-1,4-N-acetyl-D- glucosaminyldiphosphoundecaprenol  (cytosol)
   Genes: 1423784_._4_._peg_._1927

Steroid biosynthesis
1. rxn07312, EC 2.1.1.41
   S-Adenosyl-L-methionine + Cycloartenol <-> S-Adenosyl-homocysteine + H+ + 24-Methylenecycloartanol  (cytosol)
   Genes: 1423784_._4_._peg_._278
2. S-Adenosyl-L-methionine:zymosterol C-methyltransferase, EC 2.1.1.41
   S-Adenosyl-L-methionine + Zymosterol <-> S-Adenosyl-homocysteine + H+ + Fecosterol  (cytosol)
   Genes: 1423784_._4_._peg_._278

fructan biosynthesis
1. sucrose:sucrose 1'-beta-D-fructosyltransferase, EC 2.4.1.99
   2 Sucrose <-> D-Glucose + 1F-beta-D-Fructosylsucrose  (cytosol)
   Genes: 1423784_._4_._peg_._1928 or 1423784_._4_._peg_._2135

glycerol degradation I
1. glycerol transport in/out via diffusion reversible
   Glycerol [cytosol] <-> Glycerol [extracellular]
   Genes: 1423784_._4_._peg_._2068

citrate lyase activation
1. ATP:3'-dephospho-CoA 5-triphosphoribosyltransferase, EC 2.4.2.52, 2.7.8.25
   ATP + Dephospho-CoA <-> Adenine + 2'-(5''-triphosphoribosyl)-3'-dephospho-CoA  (cytosol)
   Genes: 1423784_._4_._peg_._87

Sphingolipid metabolism
1. Acylneuraminyl hydrolase, EC 3.2.1.18
   Neu5Ac + Cerebroside <-> H2O + GM4  (cytosol)
   Genes: 1423784_._4_._peg_._1095

Clavulanic acid biosynthesis
1. rxn03762, EC 2.5.1.66
   L-Arginine + Glyceraldehyde3-phosphate <-> Phosphate + H+ + L-N2-(2-Carboxyethyl)arginine  (cytosol)
   Genes: 1423784_._4_._peg_._2426 or 1423784_._4_._peg_._97

Aminobenzoate degradation
1. Acylamide aminohydrolase, EC 3.5.1.4
   H2O + Benzamide -> NH3 + Benzoate  (cytosol)
   Genes: 1423784_._4_._peg_._969

acetyl-CoA fermentation to butanoate II
1. (S)-3-Hydroxybutanoyl-CoA:NADP+ oxidoreductase, EC 1.1.1.157, 1.1.1.36
   NADP + 3-Hydroxybutanoyl-CoA <-> NADPH + 2 H+ + Acetoacetyl-CoA  (cytosol)
   Genes: 1423784_._4_._peg_._1056 or 1423784_._4_._peg_._1165 or 1423784_._4_._peg_._1922

Synthesis and degradation of ketone bodies
1. acetyl-CoA:acetoacetyl-CoA C-acetyltransferase (thioester-hydrolysing, carboxymethyl-forming), EC 2.3.3.10, 4.1.3.5
   H2O + Acetyl-CoA + Acetoacetyl-CoA -> CoA + H+ + HMG-CoA  (cytosol)
   Genes: 1423784_._4_._peg_._189

1,3-propanediol biosynthesis (engineered)
1. D-glucose transport in via proton symport
   D-Glucose [extracellular] + H+ [extracellular] <-> D-Glucose [cytosol] + H+ [cytosol]
   Genes: 1423784_._4_._peg_._1218

Arachidonic acid metabolism
1. Glutathione: 15-HPETE oxidoreductase, EC 1.11.1.9
   2 GSH + 15(S)-HPETE <-> H2O + Oxidized glutathione + 15(S)-HETE  (cytosol)
   Genes: 1423784_._4_._peg_._696
2. Glutathione: 5-HPETE oxidoreductase, EC 1.11.1.9
   2 GSH + 5(S)-HPETE <-> H2O + Oxidized glutathione + 5-HETE  (cytosol)
   Genes: 1423784_._4_._peg_._696

Lipoic acid metabolism
1. ATP:lipoate adenylyltransferase, EC 2.7.7.63
   ATP + Lipoate <-> PPi + Lipoyl-AMP  (cytosol)
   Genes: 1423784_._4_._peg_._1195 or 1423784_._4_._peg_._1450 or 1423784_._4_._peg_._1789 or 1423784_._4_._peg_._1791 or 1423784_._4_._peg_._2358 or 1423784_._4_._peg_._700 or 1423784_._4_._peg_._807

succinoglycan biosynthesis
1. UDP galactose:undecaprenyl-phosphate galactose phosphotransferase, EC 2.7.8.6
   UDP-galactose + Undecaprenylphosphate <-> UMP + alpha-D-Galactosyl-diphosphoundecaprenol  (cytosol)
   Genes: 1423784_._4_._peg_._938

Selenocompound metabolism
1. selenophosphate:L-seryl-tRNASec selenium transferase, EC 2.9.1.1
   H+ + Selenophosphate + L-Seryl-tRNA(Sec) <-> Phosphate + L-Selenocysteinyl-tRNA(Sec)  (cytosol)
   Genes: 1423784_._4_._peg_._2036

Polycyclic aromatic hydrocarbon degradation
1. rxn03921, EC 1.2.1.-
   H2O + NAD + 1-Hydroxy-2-naphthaldehyde <-> NADH + 2 H+ + 1-Hydroxy-2-naphthoate  (cytosol)
   Genes: 1423784_._4_._peg_._594
2. 2-formylbenzoate:NAD+ oxidoreductase, EC 1.2.1.78
   H2O + NAD + o-Formylbenzoic acid <-> NADH + 2 H+ + Phthalate  (cytosol)
   Genes: 1423784_._4_._peg_._594

Chloroalkane and chloroalkene degradation
1. trans-3-Chloro-2-propene-1-ol:NAD+ oxidoreductase, EC 1.1.1.1
   NAD + trans-3-Chloro-2-propene-1-ol <-> NADH + H+ + 3-Chloroallyl aldehyde  (cytosol)
   Genes: 1423784_._4_._peg_._1514 or 1423784_._4_._peg_._2025 or 1423784_._4_._peg_._40 or 1423784_._4_._peg_._415 or 1423784_._4_._peg_._791
2. cis-3-Chloro-2-propene-1-ol:NAD+ oxidoreductase, EC 1.1.1.1
   NAD + cis-3-Chloro-2-propene-1-ol <-> NADH + H+ + cis-3-Chloroallyl aldehyde  (cytosol)
   Genes: 1423784_._4_._peg_._1514 or 1423784_._4_._peg_._2025 or 1423784_._4_._peg_._40 or 1423784_._4_._peg_._415 or 1423784_._4_._peg_._791

Flavone and flavonol biosynthesis
1. S-Adenosyl-L-methionine:5,7,4'-trihydroxyflavone 4'-O-methyltransferase, EC 2.1.1.75
   S-Adenosyl-L-methionine + Apigenin <-> S-Adenosyl-homocysteine + H+ + Acacetin  (cytosol)
   Genes: 1423784_._4_._peg_._1521

Carbon fixation in photosynthetic organisms
1. Sedoheptulose 1,7-bisphosphate 1-phosphohydrolase, EC 3.1.3.11, 3.1.3.37
   H2O + Sedoheptulose 1,7-bisphosphate -> Phosphate + Sedoheptulose7-phosphate  (cytosol)
   Genes: 1423784_._4_._peg_._2250
2. D-fructose-6-phosphate D-erythrose-4-phosphate-lyase (adding phosphate; acetyl-phosphate-forming), EC 4.1.2.22
   Phosphate + D-fructose-6-phosphate -> H2O + Acetylphosphate + D-Erythrose4-phosphate  (cytosol)
   Genes: 1423784_._4_._peg_._598 or 1423784_._4_._peg_._802

rubber biosynthesis
1. Farnesyl diphosphate:Isopentenyl diphosphate farnesyl cistransferase, EC 2.5.1.-
   Isopentenyldiphosphate + Farnesyldiphosphate -> PPi + H+ + trans,trans,cis-Geranylgeranyl diphosphate  (cytosol)
   Genes: 1423784_._4_._peg_._203

Nitrogen metabolism
1. nitrite:NADP+ oxidoreductase, EC 1.7.1.2, 1.7.1.3
   H2O + NADP + Nitrite <-> NADPH + H+ + Nitrate  (cytosol)
   Genes: 1423784_._4_._peg_._1702

sophoraflavanone G biosynthesis
1. dimethylallyl-diphosphate:leachianone-G 2''-dimethylallyltransferase, EC 2.5.1.71
   DMAPP + Leachianone G <-> PPi + H+ + Sophoraflavanone G  (cytosol)
   Genes: 1423784_._4_._peg_._390

heterolactic fermentation
1. rxn11040, EC 1.1.1.343, 1.1.1.44
   NAD + 6-Phospho-D-gluconate <-> NADH + CO2 + D-Ribulose5-phosphate  (cytosol)
   Genes: 1423784_._4_._peg_._757 or 1423784_._4_._peg_._778

ATP biosynthesis
1. F(1)-ATPase, EC 3.6.3.14, 7.1.2.2
   ADP [cytosol] + Phosphate [cytosol] + 4 H+ [extracellular] <-> H2O [cytosol] + ATP [cytosol] + 3 H+ [cytosol]
   Genes: 1423784_._4_._peg_._92 and 1423784_._4_._peg_._93 and 1423784_._4_._peg_._94 and 1423784_._4_._peg_._95

D-Alanine metabolism
1. alanine racemase, EC 5.1.1.1
   L-Alanine <-> D-Alanine  (cytosol)
   Genes: 1423784_._4_._peg_._2435 or 1423784_._4_._peg_._456
2. D-AlanineD-Alanine ligase (ADP-forming), EC 6.3.2.4
   ATP + 2 D-Alanine -> ADP + Phosphate + H+ + Ala-Ala  (cytosol)

Citrate cycle (TCA cycle)
1. (S)-malate hydro-lyase (fumarate-forming), EC 4.2.1.2
   L-Malate <-> H2O + Fumarate  (cytosol)
   Genes: 1423784_._4_._peg_._1036
2. acetyl-CoA:oxaloacetate C-acetyltransferase (thioester-hydrolysing), EC 2.3.3.1, 2.3.3.16, 2.3.3.3
   H2O + Acetyl-CoA + Oxaloacetate -> CoA + H+ + Citrate  (cytosol)
   Genes: 1423784_._4_._peg_._1044

Lipopolysaccharide biosynthesis
1. CTP:3-deoxy-D-manno-octulosonate cytidylyltransferase, EC 2.7.7.38
   CTP + KDO -> PPi + H+ + CMP-KDO  (cytosol)
   Genes: 1423784_._4_._peg_._204

superpathway of methylglyoxal degradation
1. D-lactate dehydrogenase, EC 1.1.-.-, 1.1.2.4, 1.1.5.-
   D-Lactate + Ubiquinone-8 -> Pyruvate + Ubiquinol-8  (cytosol)
   Genes: 1423784_._4_._peg_._196 or 1423784_._4_._peg_._706

dibenzothiophene desulfurization
1. 2'-hydroxybiphenyl-2-sulfinate sulfohydrolase, EC 3.13.1.3
   H2O + 2'-Hydroxybiphenyl-2-sulfinate <-> Sulfite + 2-Biphenylol  (cytosol)
   Genes: 1423784_._4_._peg_._1479

Toluene degradation
1. (3S)-3-Hydroxyacyl-CoA:NAD+ oxidoreductase, EC 1.1.1.35
   NAD + (Hydroxymethylphenyl)succinyl-CoA <-> NADH + H+ + Benzoylsuccinyl-CoA  (cytosol)
   Genes: 1423784_._4_._peg_._1056 or 1423784_._4_._peg_._1165 or 1423784_._4_._peg_._1922

Carotenoid biosynthesis
1. violaxanthin-neoxanthin isomerase (epoxide-opening), EC 5.3.99.9
   Violaxanthin <-> Neoxanthin  (cytosol)
   Genes: 1423784_._4_._peg_._1944 or 1423784_._4_._peg_._2124
2. violaxanthin-neoxanthin isomerase (epoxide-opening), EC 5.3.99.9
   9'-cis-Neoxanthin <-> 9-cis-Violaxanthin  (cytosol)
   Genes: 1423784_._4_._peg_._1944 or 1423784_._4_._peg_._2124

Cyanoamino acid metabolism
1. (Z)-phenylacetaldehyde-oxime hydro-lyase, EC 4.99.1.7
   (Z)-Phenylacetaldehyde oxime <-> H2O + Benzyl cyanide  (cytosol)
   Genes: 1423784_._4_._peg_._2435

Metabolism of xenobiotics by cytochrome P450
1. Trichloroethanol:NAD+ oxidoreductase, EC 1.1.1.1
   NADH + H+ + Chloral hydrate <-> H2O + NAD + Trichloroethanol  (cytosol)
   Genes: 1423784_._4_._peg_._1514 or 1423784_._4_._peg_._2025 or 1423784_._4_._peg_._40 or 1423784_._4_._peg_._415 or 1423784_._4_._peg_._791

Glycosphingolipid biosynthesis - ganglio series
1. CMP-N-acetylneuraminate:alpha-N-acetylneuraminyl-2,3-beta-D-galactoside alpha-2,8-N-acetylneuraminyltransferase, EC 2.4.99.8
   CMP-N-acetylneuraminate + GM3 <-> CMP + H+ + GD3  (cytosol)
   Genes: 1423784_._4_._peg_._372

L-methionine salvage from L-homocysteine
1. S-methylmethionine homocysteine transmethylase, EC 2.1.1.10
   Homocysteine + S-Methyl-L-methionine <-> 2 L-Methionine + H+  (cytosol)
   Genes: 1423784_._4_._peg_._1063

Zeatin biosynthesis
1. 2-Isopentenyl-diphosphate:ATP delta2-isopentenyltransferase, EC 2.5.1.-, 2.5.1.112
   ATP + DMAPP <-> PPi + H+ + Isopentenyl-ATP  (cytosol)
   Genes: 1423784_._4_._peg_._324
2. 2-Isopentenyl-diphosphate:ADP delta2-isopentenyltransferase, EC 2.5.1.-, 2.5.1.112
   ADP + DMAPP <-> PPi + H+ + Isopentenyl-ADP  (cytosol)
   Genes: 1423784_._4_._peg_._324

L-lysine biosynthesis V
1. rxn04658, EC 1.2.1.-
   NADPH + H+ + N2-Acetyl-L-aminoadipyl-delta-phosphate -> NADP + Phosphate + N2-Acetyl-L-aminoadipate semialdehyde  (cytosol)
   Genes: 1423784_._4_._peg_._594

Sesquiterpenoid and triterpenoid biosynthesis
1. (2E,6E)-farnesyl-diphosphate lyase [(3E,6E)-alpha-farnesene-forming], EC 4.2.3.46
   Farnesyldiphosphate <-> PPi + H+ + alpha-Farnesene  (cytosol)
   Genes: 1423784_._4_._peg_._856

Drug metabolism - other enzymes
1. 5-fluorouridine monophosphate:diphosphate phospho-alpha-D-ribosyl-transferase, EC 2.4.2.10
   PRPP + 5-FU <-> PPi + 5-Fluorouridine monophosphate  (cytosol)
   Genes: 1423784_._4_._peg_._1834
2. 5'-deoxy-5-fluorocytidine aminohydrolase, EC 3.5.4.5
   H2O + H+ + 5'-Deoxy-5-fluorocytidine <-> NH3 + Doxifluridine  (cytosol)
   Genes: 1423784_._4_._peg_._375

Styrene degradation
1. AMID5, EC 3.5.1.4
   H2O + Acrylamide -> NH3 + Acrylate  (cytosol)
   Genes: 1423784_._4_._peg_._969

C5-Branched dibasic acid metabolism
1. methyloxaloacetate carboxy-lyase (2-oxobutanoate-forming), EC 4.1.1.3
   CO2 + 2-Oxobutyrate <-> H+ + Methyloxaloacetate  (cytosol)
   Genes: 1423784_._4_._peg_._296
2. (3S)-citramalyl-CoA hydro-lyase (itaconyl-CoA-forming), EC 4.2.1.56
   L-Citramalyl-CoA <-> H2O + Itaconyl-CoA  (cytosol)
   Genes: 1423784_._4_._peg_._1377

Tyrosine metabolism
1. 4-Hydroxyphenylpyruvate:oxygen oxidoreductase (decarboxylating), EC 1.2.3.13
   O2 + 2 p-hydroxyphenylpyruvate <-> 2 CO2 + 2 4-Hydroxyphenylacetate  (cytosol)
   Genes: 1423784_._4_._peg_._66 or 1423784_._4_._peg_._819
2. 3,4-Dihydroxyphenylethyleneglycol:NAD+ oxidoreductase, EC 1.1.1.1
   NAD + 3,4-Dihydroxyphenylethyleneglycol <-> NADH + H+ + 3,4-Dihydroxymandelaldehyde  (cytosol)
   Genes: 1423784_._4_._peg_._1514 or 1423784_._4_._peg_._2025 or 1423784_._4_._peg_._40 or 1423784_._4_._peg_._415 or 1423784_._4_._peg_._791

sedoheptulose bisphosphate bypass
1. ATP:Sedoheptulose 7-phosphate 1-phosphotransferase, EC 2.7.1.11
   ATP + Sedoheptulose7-phosphate <-> ADP + H+ + Sedoheptulose 1,7-bisphosphate  (cytosol)
   Genes: 1423784_._4_._peg_._1566 or 1423784_._4_._peg_._481

pentose phosphate pathway (oxidative branch) I
1. D-glucose-6-phosphate:NADP+ 1-oxidoreductase, EC 1.1.1.363, 1.1.1.49
   NADP + D-glucose-6-phosphate <-> NADPH + H+ + 6-phospho-D-glucono-1-5-lactone  (cytosol)
   Genes: 1423784_._4_._peg_._779

superpathway of pentose and pentitol degradation
1. D-Arabinonate hydro-lyase, EC 4.2.1.5
   D-Arabinonate <-> H2O + 2-Dehydro-3-deoxy-D-xylonate  (cytosol)
   Genes: 1423784_._4_._peg_._2134 or 1423784_._4_._peg_._514

L-isoleucine degradation I
1. (S)-3-methyl-2-oxopentanoate:NAD+ 2-oxidoreductase (CoA-methylbutanoylating), EC 1.2.1.-, 1.2.1.25
   NAD + CoA + 3MOP -> NADH + CO2 + 2-Methylbutyryl-CoA  (cytosol)

glycine betaine biosynthesis IV (from glycine)
1. S-adenosyl-L-methionine:N,N-dimethylglycine N-methyltransferase, EC 2.1.1.-, 2.1.1.157, 2.1.1.161
   S-Adenosyl-homocysteine + H+ + BET -> S-Adenosyl-L-methionine + Dimethylglycine  (cytosol)
2. S-adenosyl-L-methionine:sarcosine N-methyltransferase, EC 2.1.1.-, 2.1.1.156, 2.1.1.157
   S-Adenosyl-homocysteine + H+ + Dimethylglycine -> S-Adenosyl-L-methionine + Sarcosine  (cytosol)

L-leucine degradation I
1. 4-methyl-2-oxopentanoate:NAD+ oxidoreductase (CoA-mehtylpropanoylating), EC 1.2.1.25
   NAD + CoA + 4MOP -> NADH + CO2 + Isovaleryl-CoA  (cytosol)

enterobacterial common antigen biosynthesis
1. UDP-N-acetyl-D-glucosamine:undecaprenyl-phosphate N-acetyl-D-glucosamine phosphotransferase, EC 2.7.8.33
   UDP-N-acetylglucosamine + Undecaprenylphosphate -> UMP + Undecaprenyl diphospho N-acetyl-glucosamine  (cytosol)